One subsystem of Gut microbiome atlas model msp_0390, a genome-scale metabolic model of Bacteroides sp. CAG:1076 (metagenomic species pangenome msp_0390): 46 reactions.
The model file names no subsystems; reactions are grouped by the subsystem or pathway that their identifiers have in BiGG, VMH, KEGG or MetaCyc, so a group may be only a fragment of its pathway.

reaction | equation | compartment | EC | gene rule | PMID
Acetyl-CoA:carbon-dioxide ligase (ADP-forming) | ATP + Acetyl-CoA + H2CO3 <-> ADP + Phosphate + H+ + Malonyl-CoA | cytosol | 6.4.1.2 | - | -
malonyl-ACP:[acyl-carrier-protein] transferase | Malonyl-CoA + ACP <-> CoA + Malonyl-acyl-carrierprotein- | cytosol | 2.3.1.0, 2.3.1.39, 2.3.1.85, 2.3.1.86 | - | -
Octanoyl-[acyl-carrier protein]:malonyl-[acyl-carrier-protein] | H+ + Octanoyl-ACP + Malonyl-acyl-carrierprotein- -> CO2 + 3-oxodecanoyl-acp + ACP | cytosol | 2.3.1.41, 2.3.1.85, 2.3.1.86, 2.3.1.179, 2.3.1.180 | - | -
(3R)-3-Hydroxydecanoyl-[acyl-carrier-protein]:NADP+ oxidoreductase | NADPH + H+ + 3-oxodecanoyl-acp -> NADP + (R)-3-Hydroxydecanoyl-[acyl-carrier protein] | cytosol | 1.1.1.100, 2.3.1.85, 2.3.1.86 | - | -
(3R)-3-Hydroxybutanoyl-[acyl-carrier-protein] hydro-lyase | (R)-3-Hydroxydecanoyl-[acyl-carrier protein] <-> H2O + (2E)-Decenoyl-[acp] | cytosol | 2.3.1.85, 2.3.1.86, 4.2.1.58, 4.2.1.60, 4.2.1.61 | - | -
Decanoyl-[acyl-carrier protein]:malonyl-CoA | NADH + H+ + (2E)-Decenoyl-[acp] -> NAD + Decanoyl-ACP | cytosol | 1.3.1.9, 2.3.1.86 | - | -
Decanoyl-[acyl-carrier protein]:malonyl-[acyl-carrier-protein] | H+ + Decanoyl-ACP + Malonyl-acyl-carrierprotein- -> CO2 + 3-oxododecanoyl-acp + ACP | cytosol | 2.3.1.41, 2.3.1.85, 2.3.1.86, 2.3.1.179, 2.3.1.180 | - | -
(3R)-3-Hydroxydodecanoyl-[acyl-carrier-protein]:NADP+ oxidoreductase | NADPH + H+ + 3-oxododecanoyl-acp -> NADP + D-3-Hydroxydodecanoyl-[acp] | cytosol | 1.1.1.100, 2.3.1.85, 2.3.1.86 | - | -
(3R)-3-Hydroxybutanoyl-[acyl-carrier-protein] hydro-lyase | D-3-Hydroxydodecanoyl-[acp] <-> H2O + (2E)-Dodecenoyl-[acp] | cytosol | 2.3.1.85, 2.3.1.86, 4.2.1.58, 4.2.1.60, 4.2.1.61 | - | -
Dodecanoyl-[acyl-carrier protein]:malonyl-CoA | NADH + H+ + (2E)-Dodecenoyl-[acp] -> NAD + Dodecanoyl-ACP | cytosol | 1.3.1.9, 2.3.1.86 | - | -
dodecanoyl-[acyl-carrier-protein]:malonyl-[acyl-carrier-protein] | H+ + Dodecanoyl-ACP + Malonyl-acyl-carrierprotein- -> CO2 + 3-oxotetradecanoyl-acp + ACP | cytosol | 2.3.1.41, 2.3.1.85, 2.3.1.86, 2.3.1.179, 2.3.1.180 | - | -
(3R)-3-Hydroxytetradecanoyl-[acyl-carrier-protein]:NADP+ | NADPH + H+ + 3-oxotetradecanoyl-acp -> NADP + HMA | cytosol | 1.1.1.100, 2.3.1.85, 2.3.1.86 | - | -
(3R)-3-Hydroxypalmitoyl-[acyl-carrier-protein] hydro-lyase | HMA <-> H2O + (2E)-Tetradecenoyl-[acp] | cytosol | 2.3.1.85, 2.3.1.86, 4.2.1.61 | - | -
Tetradecanoyl-[acyl-carrier protein]:malonyl-CoA | NADH + H+ + (2E)-Tetradecenoyl-[acp] -> NAD + Myristoyl-ACP | cytosol | 1.3.1.9, 2.3.1.86 | - | -
Tetradecanoyl-[acyl-carrier protein]:malonyl-[acyl-carrier-protein] | H+ + Myristoyl-ACP + Malonyl-acyl-carrierprotein- -> CO2 + 3-oxohexadecanoyl-acp + ACP | cytosol | 2.3.1.41, 2.3.1.85, 2.3.1.86, 2.3.1.179, 2.3.1.180 | - | -
(3R)-3-Hydroxypalmitoyl-[acyl-carrier-protein]:NADP+ oxidoreductase | NADPH + H+ + 3-oxohexadecanoyl-acp -> NADP + R-3-hydroxypalmitoyl-acyl-carrierprotein- | cytosol | 1.1.1.100, 2.3.1.85, 2.3.1.86 | - | -
(3R)-3-Hydroxypalmitoyl-[acyl-carrier-protein] hydro-lyase | R-3-hydroxypalmitoyl-acyl-carrierprotein- <-> H2O + (2E)-Hexadecenoyl-[acp] | cytosol | 2.3.1.85, 2.3.1.86, 4.2.1.61 | - | -
Hexadecanoyl-[acyl-carrier protein]:malonyl-CoA | NADH + H+ + (2E)-Hexadecenoyl-[acp] -> NAD + hexadecanoyl-acp | cytosol | 1.3.1.9, 2.3.1.86 | - | -
Hexadecanoyl-[acyl-carrier protein:malonyl-CoA | NADPH + H+ + (2E)-Hexadecenoyl-[acp] -> NADP + hexadecanoyl-acp | cytosol | 1.3.1.10, 2.3.1.85 | - | -
Tetradecanoyl-[acyl-carrier protein]:malonyl-CoA | NADPH + H+ + (2E)-Tetradecenoyl-[acp] -> NADP + Myristoyl-ACP | cytosol | 1.3.1.10, 2.3.1.85 | - | -
Dodecanoyl-[acyl-carrier-protein] hydrolase | H2O + Dodecanoyl-ACP -> H+ + ddca + ACP | cytosol | 3.1.2.21, 3.1.2.14 | - | -
Dodecanoyl-[acyl-carrier protein]: malonyl-CoA | NADPH + H+ + (2E)-Dodecenoyl-[acp] -> NADP + Dodecanoyl-ACP | cytosol | 1.3.1.10, 2.3.1.85 | - | -
fatty-acyl-ACP hydrolase | H2O + Decanoyl-ACP -> H+ + Decanoate + ACP | cytosol | 3.1.2.14, 3.1.2.- | - | -
Decanoyl-[acyl-carrier protein]:malonyl-CoA | NADPH + H+ + (2E)-Decenoyl-[acp] -> NADP + Decanoyl-ACP | cytosol | 1.3.1.10, 2.3.1.85 | - | -
butyryl-[acyl-carrier protein]:malonyl-[acyl-carrier-protein] | H+ + Butyryl-ACP + Malonyl-acyl-carrierprotein- -> CO2 + 3-Oxohexanoyl-[acp] + ACP | cytosol | 2.3.1.41, 2.3.1.85, 2.3.1.86, 2.3.1.179, 2.3.1.180 | - | -
(3R)-3-Hydroxyhexanoyl-[acyl-carrier-protein]:NADP+ oxidoreductase | NADPH + H+ + 3-Oxohexanoyl-[acp] -> NADP + D-3-Hydroxyhexanoyl-[acp] | cytosol | 1.1.1.100, 2.3.1.85, 2.3.1.86 | - | -
(3R)-3-Hydroxybutanoyl-[acyl-carrier-protein] hydro-lyase | D-3-Hydroxyhexanoyl-[acp] <-> H2O + (2E)-Hexenoyl-[acp] | cytosol | 2.3.1.85, 2.3.1.86, 4.2.1.58 | - | -
Hexanoyl-[acyl-carrier protein]:malonyl-CoA | NADH + H+ + (2E)-Hexenoyl-[acp] -> NAD + Hexanoyl-ACP | cytosol | 1.3.1.9, 2.3.1.86 | - | -
hexanoyl-[acyl-carrier protein]:malonyl-[acyl-carrier-protein] | H+ + Hexanoyl-ACP + Malonyl-acyl-carrierprotein- -> CO2 + 3-oxooctanoyl-acp + ACP | cytosol | 2.3.1.41, 2.3.1.85, 2.3.1.86, 2.3.1.179, 2.3.1.180 | - | -
(3R)-3-Hydroxyoctanoyl-[acyl-carrier-protein]:NADP+ oxidoreductase | NADPH + H+ + 3-oxooctanoyl-acp -> NADP + (R)-3-Hydroxyoctanoyl-[acyl-carrier protein] | cytosol | 1.1.1.100, 2.3.1.85, 2.3.1.86 | - | -
(3R)-3-Hydroxybutanoyl-[acyl-carrier-protein] hydro-lyase | (R)-3-Hydroxyoctanoyl-[acyl-carrier protein] <-> H2O + (2E)-Octenoyl-[acp] | cytosol | 2.3.1.85, 2.3.1.86, 4.2.1.58, 4.2.1.59, 4.2.1.61 | - | -
Octanoyl-[acyl-carrier protein]:malonyl-CoA | NADH + H+ + (2E)-Octenoyl-[acp] -> NAD + Octanoyl-ACP | cytosol | 1.3.1.9, 2.3.1.86 | - | -
fatty-acyl-ACP hydrolase | H2O + Octanoyl-ACP -> H+ + octanoate + ACP | cytosol | 3.1.2.14, 3.1.2.- | - | -
Octanoyl-[acyl-carrier protein]:malonyl-CoA | NADPH + H+ + (2E)-Octenoyl-[acp] -> NADP + Octanoyl-ACP | cytosol | 1.3.1.10, 2.3.1.85 | - | -
Hexanoyl-[acyl-carrier protein]:oxoacyl- and enoyl-reducing and | NADPH + H+ + (2E)-Hexenoyl-[acp] -> NADP + Hexanoyl-ACP | cytosol | 1.3.1.10, 2.3.1.85 | - | -
Acyl-[acyl-carrier-protein]:malonyl-[acyl-carrier-protein] | H+ + Malonyl-acyl-carrierprotein- + Acetyl-ACP -> CO2 + Acetoacetyl-ACP + ACP | cytosol | 2.3.1.41, 2.3.1.85, 2.3.1.86, 2.3.1.179, 2.3.1.180 | - | -
(3R)-3-Hydroxybutanoyl-[acyl-carrier protein]:NADP+ oxidoreductase | NADP + (R)-3-Hydroxybutanoyl-[acyl-carrier protein] <-> NADPH + H+ + Acetoacetyl-ACP | cytosol | 1.1.1.100, 2.3.1.85, 2.3.1.86 | - | -
Palmitate:CoA ligase (AMP-forming) | ATP + CoA + H+ + Palmitate -> PPi + AMP + Palmitoyl-CoA | cytosol | 6.2.1.3 | - | -
(3R)-3-Hydroxybutanoyl-[acyl-carrier-protein] hydro-lyase | (R)-3-Hydroxybutanoyl-[acyl-carrier protein] <-> H2O + But-2-enoyl-[acyl-carrier protein] | cytosol | 4.2.1.58 | - | -
Butyryl-[acyl-carrier protein]:malonyl-CoA | NADH + H+ + But-2-enoyl-[acyl-carrier protein] -> NAD + Butyryl-ACP | cytosol | 1.3.1.9, 2.3.1.86 | - | -
Butyryl-[acyl-carrier protein]:malonyl-CoA | NADPH + H+ + But-2-enoyl-[acyl-carrier protein] -> NADP + Butyryl-ACP | cytosol | 1.3.1.10 | - | -
Oleoyl-[acyl-carrier-protein] hydrolase | H2O + Octadecenoyl-ACP -> H+ + Oleate + ACP | cytosol | 3.1.2.14 | - | -
3oxoacyl-acp reductase (c18:0) | NADPH + H+ + 3-Oxostearoyl-[acp] -> NADP + 3-Hydroxystearoyl-[acp] | cytosol | 1.1.1.100 | - | -
3hydroxyacyl-acp dehydratase (c18:0) | H2O + (2E)-Octadecenoyl-[acp] -> 3-Hydroxystearoyl-[acp] | cytosol | 4.2.1.- | - | -
rxn07579 | NADH + H+ + (2E)-Octadecenoyl-[acp] -> NAD + Stearoyl-[acyl-carrier protein] | cytosol | 1.3.1.- | - | -
fatty-acyl-ACP hydrolase | H2O + Octadecanoyl-ACP -> H+ + ocdca + ACP | cytosol | 3.1.2.14 | - | -

Subsystem: Fatty acid biosynthesis